Leptolyngbya_sp.O-77 (paromita98/RECONSTRUCTION-OF-GENOME-SCALE-METABOLIC-MODEL): streptorubin B biosynthesis
Organism: an organism or community that the file does not name
59 reactions and 7 genes.

- H+ + NADH + (2E)-Dodecenoyl-[acp] => NAD + Dodecanoyl-ACP in the cytosol. Dodecanoyl-[acyl-carrier protein]:malonyl-CoA C-acyltransferase(decarboxylating, oxoacyl- and enoyl-reducing) (EC 1.3.1.9), encoded by NZ_AP017367_1_1185287_1186063 or NZ_AP017367_1_648663_650432.
- H+ + Dodecanoyl-ACP + Malonyl-acyl-carrierprotein- => CO2 + 3-oxotetradecanoyl-acp + ACP in the cytosol. dodecanoyl-[acyl-carrier-protein]:malonyl-[acyl-carrier-protein] C-acyltransferase (decarboxylating) (EC 2.3.1.179, 2.3.1.41), encoded by NZ_AP017367_1_3902520_3903743 or NZ_AP017367_1_648663_650432 or NZ_AP017367_1_808403_807441.
- NADP + HMA <=> H+ + NADPH + 3-oxotetradecanoyl-acp in the cytosol. (3R)-3-Hydroxytetradecanoyl-[acyl-carrier-protein]:NADP+ oxidoreductase (EC 1.1.1.100), encoded by NZ_AP017367_1_3282122_3281394 or NZ_AP017367_1_648663_650432.
- Acetyl-CoA + ACP <=> CoA + Acetyl-ACP in the cytosol. acetyl-CoA:[acyl-carrier-protein] S-acetyltransferase (EC 2.3.1.180), encoded by NZ_AP017367_1_4531520_4538059 or NZ_AP017367_1_648663_650432 or NZ_AP017367_1_808403_807441.
- H+ + Malonyl-acyl-carrierprotein- + Acetyl-ACP => CO2 + Acetoacetyl-ACP + ACP in the cytosol. Acyl-[acyl-carrier-protein]:malonyl-[acyl-carrier-protein] C-acyltransferase (decarboxylating) (EC 2.3.1.179, 2.3.1.41), encoded by NZ_AP017367_1_3902520_3903743 or NZ_AP017367_1_648663_650432 or NZ_AP017367_1_808403_807441.
- NADP + (R)-3-Hydroxybutanoyl-[acyl-carrier protein] <=> H+ + NADPH + Acetoacetyl-ACP in the cytosol. (3R)-3-Hydroxybutanoyl-[acyl-carrier protein]:NADP+ oxidoreductase (EC 1.1.1.100), encoded by NZ_AP017367_1_3282122_3281394 or NZ_AP017367_1_648663_650432.
- (R)-3-Hydroxybutanoyl-[acyl-carrier protein] => H2O + But-2-enoyl-[acyl-carrier protein] in the cytosol. (3R)-3-Hydroxybutanoyl-[acyl-carrier-protein] hydro-lyase (EC 4.2.1.59, 4.2.1.58, 4.2.1.60, 4.2.1.61), encoded by NZ_AP017367_1_259765_259325.
- H+ + NADH + But-2-enoyl-[acyl-carrier protein] => NAD + Butyryl-ACP in the cytosol. Butyryl-[acyl-carrier protein]:malonyl-CoA C-acyltransferase(decarboxylating, oxoacyl- and enoyl-reducing) (EC 1.3.1.9), encoded by NZ_AP017367_1_1185287_1186063 or NZ_AP017367_1_648663_650432.
- H+ + Butyryl-ACP + Malonyl-acyl-carrierprotein- => CO2 + 3-Oxohexanoyl-[acp] + ACP in the cytosol. butyryl-[acyl-carrier protein]:malonyl-[acyl-carrier-protein] C-acyltransferase (decarboxylating) (EC 2.3.1.179, 2.3.1.41), encoded by NZ_AP017367_1_3902520_3903743 or NZ_AP017367_1_648663_650432 or NZ_AP017367_1_808403_807441.
- NADP + D-3-Hydroxyhexanoyl-[acp] <=> H+ + NADPH + 3-Oxohexanoyl-[acp] in the cytosol. (3R)-3-Hydroxyhexanoyl-[acyl-carrier-protein]:NADP+ oxidoreductase (EC 1.1.1.100), encoded by NZ_AP017367_1_3282122_3281394 or NZ_AP017367_1_648663_650432.
- (R)-3-Hydroxyacyl-[acyl-carrier protein] <=> H2O + But-2-enoyl-[acyl-carrier protein] in the cytosol. 3-hydroxyacyl-[acyl-carrier-protein] dehydratase (n-C4:0) (EC 4.2.1.59, 4.2.1.58, 4.2.1.60, 4.2.1.61), encoded by NZ_AP017367_1_259765_259325.
- D-3-Hydroxyhexanoyl-[acp] <=> H2O + (2E)-Hexenoyl-[acp] in the cytosol. (3R)-3-Hydroxybutanoyl-[acyl-carrier-protein] hydro-lyase (EC 2.3.1.86), encoded by NZ_AP017367_1_259765_259325 or NZ_AP017367_1_648663_650432.
- H+ + NADH + (2E)-Hexenoyl-[acp] => NAD + Hexanoyl-ACP in the cytosol. Hexanoyl-[acyl-carrier protein]:malonyl-CoA C-acyltransferase(decarboxylating, oxoacyl- and enoyl-reducing) (EC 1.3.1.9), encoded by NZ_AP017367_1_1185287_1186063 or NZ_AP017367_1_648663_650432.
- H+ + Hexanoyl-ACP + Malonyl-acyl-carrierprotein- => CO2 + 3-oxooctanoyl-acp + ACP in the cytosol. hexanoyl-[acyl-carrier protein]:malonyl-[acyl-carrier-protein] C-acyltransferase (decarboxylating) (EC 2.3.1.179, 2.3.1.41), encoded by NZ_AP017367_1_3902520_3903743 or NZ_AP017367_1_648663_650432 or NZ_AP017367_1_808403_807441.
- NADP + (R)-3-Hydroxyoctanoyl-[acyl-carrier protein] <=> H+ + NADPH + 3-oxooctanoyl-acp in the cytosol. (3R)-3-Hydroxyoctanoyl-[acyl-carrier-protein]:NADP+ oxidoreductase (EC 1.1.1.100), encoded by NZ_AP017367_1_3282122_3281394 or NZ_AP017367_1_648663_650432.
- R-3-hydroxypalmitoyl-acyl-carrierprotein- <=> H2O + (2E)-Hexadecenoyl-[acp] in the cytosol. (3R)-3-Hydroxypalmitoyl-[acyl-carrier-protein] hydro-lyase (EC 2.3.1.86), encoded by NZ_AP017367_1_259765_259325 or NZ_AP017367_1_648663_650432.
- H+ + NADH + (2E)-Hexadecenoyl-[acp] => NAD + hexadecanoyl-acp in the cytosol. Hexadecanoyl-[acyl-carrier protein]:malonyl-CoA C-acyltransferase(decarboxylating, oxoacyl- and enoyl-reducing) (EC 1.3.1.9), encoded by NZ_AP017367_1_1185287_1186063 or NZ_AP017367_1_648663_650432.
- H+ + NADH + (2E)-Hexadecenoyl-[acp] => NAD + Palmitoyl-ACP in the cytosol. trans hexadecenoyl-[acp] reductase (EC 1.3.1.9), encoded by NZ_AP017367_1_1185287_1186063.
- H+ + Malonyl-acyl-carrierprotein- + Palmitoyl-ACP => CO2 + ACP + 3-Oxooctadecanoyl-[acyl-carrier protein] in the cytosol. 3-oxoacyl-[acyl-carrier-protein] synthase (n-C18:0) (EC 2.3.1.179, 2.3.1.41), encoded by NZ_AP017367_1_3902520_3903743.
- H+ + NADPH + 3-Oxooctadecanoyl-[acyl-carrier protein] <=> NADP + R-3-Hydroxyoctadecanoyl-acyl-carrierprotein- in the cytosol. 3-oxoacyl-[acyl-carrier-protein] reductase (n-C18:0) (EC 1.1.1.100), encoded by NZ_AP017367_1_3282122_3281394.
- R-3-Hydroxyoctadecanoyl-acyl-carrierprotein- => H2O + trans-octadec-2-enoyl-[acyl-carrier protein] in the cytosol. 3-hydroxyacyl-[acyl-carrier-protein] dehydratase (n-C18:0) (EC 4.2.1.59, 4.2.1.58, 4.2.1.60, 4.2.1.61), encoded by NZ_AP017367_1_259765_259325.
- (R)-3-Hydroxyoctanoyl-[acyl-carrier protein] => H2O + (2E)-Octenoyl-[acp] in the cytosol. (3R)-3-Hydroxybutanoyl-[acyl-carrier-protein] hydro-lyase (EC 2.3.1.86), encoded by NZ_AP017367_1_259765_259325 or NZ_AP017367_1_648663_650432.
- H+ + NADH + (2E)-Octenoyl-[acp] => NAD + Octanoyl-ACP in the cytosol. Octanoyl-[acyl-carrier protein]:malonyl-CoA C-acyltransferase(decarboxylating, oxoacyl- and enoyl-reducing) (EC 1.3.1.9), encoded by NZ_AP017367_1_1185287_1186063 or NZ_AP017367_1_648663_650432.
- H+ + Octanoyl-ACP + Malonyl-acyl-carrierprotein- => CO2 + 3-oxodecanoyl-acp + ACP in the cytosol. Octanoyl-[acyl-carrier protein]:malonyl-[acyl-carrier-protein] C-acyltransferase (decarboxylating) (EC 2.3.1.179, 2.3.1.41), encoded by NZ_AP017367_1_3902520_3903743 or NZ_AP017367_1_648663_650432 or NZ_AP017367_1_808403_807441.
- H+ + NADPH + 3-oxodecanoyl-acp => NADP + (R)-3-Hydroxydecanoyl-[acyl-carrier protein] in the cytosol. (3R)-3-Hydroxydecanoyl-[acyl-carrier-protein]:NADP+ oxidoreductase (EC 1.1.1.100), encoded by NZ_AP017367_1_3282122_3281394 or NZ_AP017367_1_648663_650432.
- (R)-3-Hydroxydecanoyl-[acyl-carrier protein] <=> H2O + (2E)-Decenoyl-[acp] in the cytosol. (3R)-3-Hydroxybutanoyl-[acyl-carrier-protein] hydro-lyase (EC 2.3.1.86), encoded by NZ_AP017367_1_259765_259325 or NZ_AP017367_1_648663_650432.
- H+ + NADH + (2E)-Decenoyl-[acp] => NAD + Decanoyl-ACP in the cytosol. Decanoyl-[acyl-carrier protein]:malonyl-CoA C-acyltransferase(decarboxylating, oxoacyl- and enoyl-reducing) (EC 1.3.1.9), encoded by NZ_AP017367_1_1185287_1186063 or NZ_AP017367_1_648663_650432.
- H+ + Decanoyl-ACP + Malonyl-acyl-carrierprotein- => CO2 + 3-oxododecanoyl-acp + ACP in the cytosol. Decanoyl-[acyl-carrier protein]:malonyl-[acyl-carrier-protein] C-acyltransferase (decarboxylating) (EC 2.3.1.179, 2.3.1.41), encoded by NZ_AP017367_1_3902520_3903743 or NZ_AP017367_1_648663_650432 or NZ_AP017367_1_808403_807441.
- NADP + D-3-Hydroxydodecanoyl-[acp] <=> H+ + NADPH + 3-oxododecanoyl-acp in the cytosol. (3R)-3-Hydroxydodecanoyl-[acyl-carrier-protein]:NADP+ oxidoreductase (EC 1.1.1.100), encoded by NZ_AP017367_1_3282122_3281394 or NZ_AP017367_1_648663_650432.
- HMA <=> H2O + (2E)-Tetradecenoyl-[acp] in the cytosol. (3R)-3-Hydroxypalmitoyl-[acyl-carrier-protein] hydro-lyase (EC 2.3.1.86), encoded by NZ_AP017367_1_259765_259325 or NZ_AP017367_1_648663_650432.
- H+ + NADH + (2E)-Tetradecenoyl-[acp] => NAD + Myristoyl-ACP in the cytosol. Tetradecanoyl-[acyl-carrier protein]:malonyl-CoA C-acyltransferase(decarboxylating, oxoacyl- and enoyl-reducing) (EC 1.3.1.9), encoded by NZ_AP017367_1_1185287_1186063 or NZ_AP017367_1_648663_650432.
- H+ + Myristoyl-ACP + Malonyl-acyl-carrierprotein- => CO2 + 3-oxohexadecanoyl-acp + ACP in the cytosol. Tetradecanoyl-[acyl-carrier protein]:malonyl-[acyl-carrier-protein] C-acyltransferase (decarboxylating) (EC 2.3.1.179, 2.3.1.41), encoded by NZ_AP017367_1_3902520_3903743 or NZ_AP017367_1_648663_650432 or NZ_AP017367_1_808403_807441.
- NADP + R-3-hydroxypalmitoyl-acyl-carrierprotein- <=> H+ + NADPH + 3-oxohexadecanoyl-acp in the cytosol. (3R)-3-Hydroxypalmitoyl-[acyl-carrier-protein]:NADP+ oxidoreductase (EC 1.1.1.100), encoded by NZ_AP017367_1_3282122_3281394 or NZ_AP017367_1_648663_650432.
- H+ + NADH + trans-2,3-Dehydroacyl-[acyl-carrier protein] => NAD + Acyl-[acyl-carrier protein] in the cytosol. acyl-[acyl-carrier-protein]:NAD+ oxidoreductase (EC 1.3.1.9), encoded by NZ_AP017367_1_1185287_1186063.
- R-3-hydroxypalmitoyl-acyl-carrierprotein- <=> H2O + 2-Hexadecenoyl-[acyl-carrier protein] in the cytosol. (3R)-3-Hydroxypalmitoyl-[acyl-carrier protein] hydro-lyase (EC 4.2.1.59, 4.2.1.58, 4.2.1.60, 4.2.1.61), encoded by NZ_AP017367_1_259765_259325.
- H+ + NADH + (2E)-Octadecenoyl-[acp] => NAD + Stearoyl-[acyl-carrier protein] in the cytosol. rxn07579 (EC 1.3.1.9), encoded by NZ_AP017367_1_1185287_1186063.
- H+ + Malonyl-acyl-carrierprotein- + cis-dec-3-enoyl-[acyl-carrier protein] => CO2 + ACP + 3-oxo-cis-dodec-5-enoyl-[acyl-carrier protein] in the cytosol. 3-oxoacyl-[acyl-carrier-protein] synthase (n-C12:1) (EC 2.3.1.179, 2.3.1.41), encoded by NZ_AP017367_1_3902520_3903743.
- H+ + NADPH + 3-oxo-cis-dodec-5-enoyl-[acyl-carrier protein] <=> NADP + (R)-3-hydroxy-cis-dodec-5-enoyl-[acyl-carrier protein] in the cytosol. 3-oxoacyl-[acyl-carrier-protein] reductase (n-C12:1) (EC 1.1.1.100), encoded by NZ_AP017367_1_3282122_3281394.
- (R)-3-hydroxy-cis-dodec-5-enoyl-[acyl-carrier protein] => H2O + trans-3-cis-5-dodecenoyl-[acyl-carrier protein] in the cytosol. 3-hydroxyacyl-[acyl-carrier-protein] dehydratase (n-C12:1) (EC 4.2.1.59, 4.2.1.58, 4.2.1.60, 4.2.1.61), encoded by NZ_AP017367_1_259765_259325.
- H+ + NADH + trans-3-cis-5-dodecenoyl-[acyl-carrier protein] <=> NAD + cis-dodec-5-enoyl-[acyl-carrier protein] in the cytosol. enoyl-[acyl-carrier-protein] reductase (NADH) (n-C12:1) (EC 1.3.1.9), encoded by NZ_AP017367_1_1185287_1186063.
- H+ + Malonyl-acyl-carrierprotein- + cis-dodec-5-enoyl-[acyl-carrier protein] => CO2 + ACP + 3-oxo-cis-myristol-7-eoyl-[acyl-carrier protein] in the cytosol. 3-oxoacyl-[acyl-carrier-protein] synthase (n-C14:1) (EC 2.3.1.179, 2.3.1.41), encoded by NZ_AP017367_1_3902520_3903743.
- H+ + NADPH + 3-oxo-cis-myristol-7-eoyl-[acyl-carrier protein] <=> NADP + (R)-3-hydroxy-cis-myristol-7-eoyl-[acyl-carrier protein] in the cytosol. 3-oxoacyl-[acyl-carrier-protein] reductase (n-C14:1) (EC 1.1.1.100), encoded by NZ_AP017367_1_3282122_3281394.
- (R)-3-hydroxy-cis-myristol-7-eoyl-[acyl-carrier protein] => H2O + trans-3-cis-7-myristoleoyl-[acyl-carrier protein] in the cytosol. 3-hydroxyacyl-[acyl-carrier-protein] dehydratase (n-C14:1) (EC 4.2.1.59, 4.2.1.58, 4.2.1.60, 4.2.1.61), encoded by NZ_AP017367_1_259765_259325.
- H+ + NADH + trans-3-cis-7-myristoleoyl-[acyl-carrier protein] <=> NAD + Tetradecenoyl-ACP in the cytosol. enoyl-[acyl-carrier-protein] reductase (NADH) (n-C14:1) (EC 1.3.1.9), encoded by NZ_AP017367_1_1185287_1186063.
- H+ + Malonyl-acyl-carrierprotein- + Tetradecenoyl-ACP => CO2 + ACP + 3-oxo-cis-palm-9-eoyl-[acyl-carrier protein] in the cytosol. 3-oxoacyl-[acyl-carrier-protein] synthase (n-C16:1) (EC 2.3.1.179, 2.3.1.41), encoded by NZ_AP017367_1_3902520_3903743.
- H+ + NADPH + 3-oxo-cis-palm-9-eoyl-[acyl-carrier protein] <=> NADP + (R)-3-hydroxy-cis-palm-9-eoyl-[acyl-carrier protein] in the cytosol. 3-oxoacyl-[acyl-carrier-protein] reductase (n-C16:1) (EC 1.1.1.100), encoded by NZ_AP017367_1_3282122_3281394.
- (R)-3-hydroxy-cis-palm-9-eoyl-[acyl-carrier protein] => H2O + trans-3-cis-9-palmitoleoyl-[acyl-carrier protein] in the cytosol. 3-hydroxyacyl-[acyl-carrier-protein] dehydratase (n-C16:1) (EC 4.2.1.59, 4.2.1.58, 4.2.1.60, 4.2.1.61), encoded by NZ_AP017367_1_259765_259325.
- H+ + NADH + trans-3-cis-9-palmitoleoyl-[acyl-carrier protein] <=> NAD + Hexadecenoyl-ACP in the cytosol. enoyl-[acyl-carrier-protein] reductase (NADH) (n-C16:1) (EC 1.3.1.9), encoded by NZ_AP017367_1_1185287_1186063.
- H+ + Malonyl-acyl-carrierprotein- + Hexadecenoyl-ACP => CO2 + ACP + 3-oxo-cis-vacc-11-enoyl-[acyl-carrier protein] in the cytosol. 3-oxoacyl-[acyl-carrier-protein] synthase (n-C18:1) (EC 2.3.1.179, 2.3.1.41), encoded by NZ_AP017367_1_3902520_3903743.
- H+ + NADPH + 3-oxo-cis-vacc-11-enoyl-[acyl-carrier protein] <=> NADP + (R)-3-hydroxy-cis-vacc-11-enoyl-[acyl-carrier protein] in the cytosol. 3-oxoacyl-[acyl-carrier-protein] reductase (n-C18:1) (EC 1.1.1.100), encoded by NZ_AP017367_1_3282122_3281394.
- (R)-3-hydroxy-cis-vacc-11-enoyl-[acyl-carrier protein] => H2O + trans-3-cis-11-vacceoyl-[acyl-carrier protein] in the cytosol. 3-hydroxyacyl-[acyl-carrier-protein] dehydratase (n-C18:1) (EC 4.2.1.59, 4.2.1.58, 4.2.1.60, 4.2.1.61), encoded by NZ_AP017367_1_259765_259325.
- H+ + NADH + trans-3-cis-11-vacceoyl-[acyl-carrier protein] <=> NAD + Octadecenoyl-ACP in the cytosol. enoyl-[acyl-carrier-protein] reductase (NADH) (n-C18:1) (EC 1.3.1.9), encoded by NZ_AP017367_1_1185287_1186063.
- H+ + Acetyl-CoA + Malonyl-acyl-carrierprotein- => CO2 + CoA + Acetoacetyl-ACP in the cytosol. beta-ketoacyl-ACP synthase (2) (EC 2.3.1.180), encoded by NZ_AP017367_1_808403_807441.
- 12 H+ + 8 NADPH + 4 Malonyl-acyl-carrierprotein- + Iso-C6:0 ACP => 4 H2O + 4 CO2 + 8 NADP + 4 ACP + Iso-C14:0 ACP in the cytosol. b-ketoacyl synthetase (Iso-C14:0) (EC 2.3.1.179, 2.3.1.41), encoded by NZ_AP017367_1_3902520_3903743.
- 12 H+ + 8 NADPH + 4 Malonyl-acyl-carrierprotein- + Iso-C7:0 ACP => 4 H2O + 4 CO2 + 8 NADP + 4 ACP + iso-C15:0 ACP in the cytosol. b-ketoacyl synthetase (Iso-C15:0) (EC 2.3.1.179, 2.3.1.41), encoded by NZ_AP017367_1_3902520_3903743.
- 15 H+ + 10 NADPH + 5 Malonyl-acyl-carrierprotein- + Fatty Acid (n-C5:0 ACP) => 5 H2O + 5 CO2 + 10 NADP + 5 ACP + pentadecanoyl-ACP (n-C15:0ACP) in the cytosol. b-ketoacyl synthetase (C15:0) (EC 2.3.1.179, 2.3.1.41), encoded by NZ_AP017367_1_3902520_3903743.
- 15 H+ + 10 NADPH + 5 Malonyl-acyl-carrierprotein- + Iso-C6:0 ACP => 5 H2O + 5 CO2 + 10 NADP + 5 ACP + Iso-C16:0 ACP in the cytosol. b-ketoacyl synthetase (Iso-C16:0) (EC 2.3.1.179, 2.3.1.41), encoded by NZ_AP017367_1_3902520_3903743.
- 18 H+ + 12 NADPH + 6 Malonyl-acyl-carrierprotein- + Fatty Acid (n-C5:0 ACP) => 6 H2O + 6 CO2 + 12 NADP + 6 ACP + heptadecanoyl-ACP (n-C17:0ACP) in the cytosol. b-ketoacyl synthetase (C17:0) (EC 2.3.1.179, 2.3.1.41), encoded by NZ_AP017367_1_3902520_3903743.
- H+ + Malonyl-acyl-carrierprotein- => CO2 + Acetyl-ACP in the cytosol. MALONYL-ACPDECARBOX-RXN (EC 2.3.1.179, 2.3.1.41), encoded by NZ_AP017367_1_3902520_3903743.